Pseudomonas_E_iridis_S37_bc32__testmultiplegenomes_RAST_fbamodel_SEED_model (TheMEMOLab/SalmonMicrobialGenomeAtlas_SMGA): Histidine metabolism
Organism: an organism or community that the file does not name
16 reactions and 23 genes.
The model file names no subsystems; reactions are grouped by the subsystem or pathway that their identifiers have in BiGG, VMH, KEGG or MetaCyc, so a group may be only a fragment of its pathway.

reaction | equation | compartment | EC | gene rule | PMID
rxn02320_c0: 5-Amino-2-oxopentanoate:2-oxoglutarate aminotransferase | 2-Oxoglutarate + L-histidinol-phosphate <=> L-Glutamate + imidazole acetol-phosphate | cytosol_0 | 2.6.1.9 | Pseudomonas_E_iridis_S37_bc32__testmultiplegenomes.RAST.CDS.4050 and Pseudomonas_E_iridis_S37_bc32__testmultiplegenomes.RAST.CDS.906 | -
rxn00375_c0: N-Formyl-L-glutamate amidohydrolase | H2O + N-Formyl-L-glutamate <=> L-Glutamate + Formate | cytosol_0 | 3.5.1.68 | Pseudomonas_E_iridis_S37_bc32__testmultiplegenomes.RAST.CDS.4570 | -
rxn00789_c0: 1 5 phospho D ribosyl ATP diphosphate phospho alpha D ribosyl transferase | ATP + PRPP => PPi + H+ + Phosphoribosyl-ATP | cytosol_0 | 2.4.2.17 | Pseudomonas_E_iridis_S37_bc32__testmultiplegenomes.RAST.CDS.4396 or Pseudomonas_E_iridis_S37_bc32__testmultiplegenomes.RAST.CDS.4052 | -
rxn02834_c0: Phosphoribosyl-ATP pyrophosphohydrolase | H2O + Phosphoribosyl-ATP => PPi + 2 H+ + Phosphoribosyl-AMP | cytosol_0 | 3.6.1.31 | Pseudomonas_E_iridis_S37_bc32__testmultiplegenomes.RAST.CDS.4557 | -
rxn02835_c0: 1-(5-phospho-D-ribosyl)-AMP 1,6-hydrolase | H2O + Phosphoribosyl-AMP <=> phosphoribosylformiminoaicar-phosphate | cytosol_0 | 3.5.4.19 | Pseudomonas_E_iridis_S37_bc32__testmultiplegenomes.RAST.CDS.4556 | -
rxn03175_c0: N 5 Phospho D ribosylformimino 5 amino 1 5 phospho D ribosyl 4 imidazolecarboxamide ketol isomerase | H+ + phosphoribosylformiminoaicar-phosphate <=> phosphoribulosylformimino-AICAR-phosphate | cytosol_0 | 5.3.1.16 | Pseudomonas_E_iridis_S37_bc32__testmultiplegenomes.RAST.CDS.4615 | -
rxn03135_c0: Imidazole-glycerol-3-phosphate synthase | L-Glutamine + phosphoribulosylformimino-AICAR-phosphate => L-Glutamate + 2 H+ + D-erythro-imidazol-glycerol-phosphate + AICAR | cytosol_0 | 2.4.2.-, 4.1.3.-, 4.3.2.10 | Pseudomonas_E_iridis_S37_bc32__testmultiplegenomes.RAST.CDS.4617 or Pseudomonas_E_iridis_S37_bc32__testmultiplegenomes.RAST.CDS.4614 | -
rxn02473_c0: D-erythro-1-(Imidazol-4-yl)glycerol 3-phosphate hydro-lyase | D-erythro-imidazol-glycerol-phosphate => H2O + imidazole acetol-phosphate | cytosol_0 | 4.2.1.19 | Pseudomonas_E_iridis_S37_bc32__testmultiplegenomes.RAST.CDS.4618 | -
rxn02160_c0: L-Histidinol-phosphate phosphohydrolase | H2O + L-histidinol-phosphate => Phosphate + L-Histidinol | cytosol_0 | 3.1.3.15 | Pseudomonas_E_iridis_S37_bc32__testmultiplegenomes.RAST.CDS.4916 | -
rxn02159_c0: L-Histidinol:NAD+ oxidoreductase | NAD + L-Histidinol <=> NADH + H+ + L-Histidinal | cytosol_0 | 1.1.1.23 | Pseudomonas_E_iridis_S37_bc32__testmultiplegenomes.RAST.CDS.4051 | -
rxn00863_c0: L-Histidinal:NAD+ oxidoreductase | H2O + NAD + L-Histidinal => NADH + 2 H+ + L-Histidine | cytosol_0 | 1.1.1.23 | Pseudomonas_E_iridis_S37_bc32__testmultiplegenomes.RAST.CDS.4051 | -
rxn00867_c0: L histidine ammonia lyase urocanate forming | L-Histidine => NH3 + Urocanate | cytosol_0 | 4.3.1.3 | Pseudomonas_E_iridis_S37_bc32__testmultiplegenomes.RAST.CDS.4573 or Pseudomonas_E_iridis_S37_bc32__testmultiplegenomes.RAST.CDS.4572 | -
rxn02085_c0: 4,5-Dihydro-4-oxo-5-imidazolepropanoate hydro-lyase | H+ + 4-Imidazolone-5-propanoate <=> H2O + Urocanate | cytosol_0 | 4.2.1.49 | Pseudomonas_E_iridis_S37_bc32__testmultiplegenomes.RAST.CDS.4578 | -
rxn01642_c0: 4-imidazolone-5-propanoate amidohydrolase | H2O + H+ + 4-Imidazolone-5-propanoate => N-Formimino-L-glutamate | cytosol_0 | 3.5.2.7 | Pseudomonas_E_iridis_S37_bc32__testmultiplegenomes.RAST.CDS.4571 | -
rxn01640_c0: N-Formimino-L-glutamate iminohydrolase | H2O + N-Formimino-L-glutamate <=> NH3 + N-Formyl-L-glutamate | cytosol_0 | 3.5.3.13 | Pseudomonas_E_iridis_S37_bc32__testmultiplegenomes.RAST.CDS.4581 | -
rxn02853_c0: Imidazole acetaldehyde:NAD+ oxidoreductase | H2O + NAD + Imidazole acetaldehyde => NADH + 2 H+ + 4-Imidazoleacetate | cytosol_0 | 1.2.1.3 | Pseudomonas_E_iridis_S37_bc32__testmultiplegenomes.RAST.CDS.5149 or Pseudomonas_E_iridis_S37_bc32__testmultiplegenomes.RAST.CDS.5376 or Pseudomonas_E_iridis_S37_bc32__testmultiplegenomes.RAST.CDS.2903 or Pseudomonas_E_iridis_S37_bc32__testmultiplegenomes.RAST.CDS.1673 or Pseudomonas_E_iridis_S37_bc32__testmultiplegenomes.RAST.CDS.5739 | -